BH (cumbof/muODE): L-tyrosine degradation V (Stickland reaction)
Organism: an organism or community that the file does not name
19 reactions and 12 genes.

- NAD + PLCT ⇌ H+ + NADH + Phenylpyruvate in the cytosol. Phenyllactate:NAD+ oxidoreductase (EC 1.1.1.110), encoded by CP136423_1_1924.
- 2-Oxoglutarate + L-Phenylalanine ⇌ L-Glutamate + Phenylpyruvate in the cytosol. L-Phenylalanine:2-oxoglutarate aminotransferase (EC 2.6.1.1, 2.6.1.57, 2.6.1.27), encoded by CP136423_1_1343 or CP136423_1_1814 or CP136423_1_191 or CP136423_1_2643 or CP136423_1_3022 or CP136423_1_324 or CP136423_1_363 or CP136423_1_493 or CP136423_1_752 or CP136423_1_846 or CP136423_1_990.
- 2-Oxoglutarate + L-Aspartate ⇌ L-Glutamate + Oxaloacetate in the cytosol. L-Aspartate:2-oxoglutarate aminotransferase (EC 2.6.1.1, 2.6.1.57, 2.6.1.27), encoded by CP136423_1_1343 or CP136423_1_1814 or CP136423_1_191 or CP136423_1_2643 or CP136423_1_3022 or CP136423_1_324 or CP136423_1_363 or CP136423_1_493 or CP136423_1_752 or CP136423_1_846 or CP136423_1_990.
- 2-Oxoglutarate + L-Tryptophan ⇌ L-Glutamate + Indolepyruvate in the cytosol. L-Tryptophan:2-oxoglutarate aminotransferase (EC 2.6.1.1, 2.6.1.57, 2.6.1.27), encoded by CP136423_1_1343 or CP136423_1_1814 or CP136423_1_191 or CP136423_1_2643 or CP136423_1_3022 or CP136423_1_324 or CP136423_1_363 or CP136423_1_493 or CP136423_1_752 or CP136423_1_846 or CP136423_1_990.
- 2-Oxoglutarate + L-Tyrosine ⇌ L-Glutamate + p-hydroxyphenylpyruvate in the cytosol. L-Tyrosine:2-oxoglutarate aminotransferase (EC 2.6.1.1, 2.6.1.57, 2.6.1.27), encoded by CP136423_1_1343 or CP136423_1_1814 or CP136423_1_191 or CP136423_1_2643 or CP136423_1_3022 or CP136423_1_324 or CP136423_1_363 or CP136423_1_493 or CP136423_1_752 or CP136423_1_846 or CP136423_1_990.
- 2-Oxoglutarate + L-Cysteine ⇌ L-Glutamate + Mercaptopyruvate in the cytosol. L-Cysteine:2-oxoglutarate aminotransferase (EC 2.6.1.1, 2.6.1.57, 2.6.1.27), encoded by CP136423_1_1343 or CP136423_1_1814 or CP136423_1_191 or CP136423_1_2643 or CP136423_1_3022 or CP136423_1_324 or CP136423_1_363 or CP136423_1_493 or CP136423_1_752 or CP136423_1_846 or CP136423_1_990.
- 2-Oxoglutarate + L-Cysteate ⇌ L-Glutamate + 3-Sulfopyruvate in the cytosol. L-Cysteate:2-oxoglutarate aminotransferase (EC 2.6.1.1, 2.6.1.57, 2.6.1.27), encoded by CP136423_1_1343 or CP136423_1_1814 or CP136423_1_191 or CP136423_1_2643 or CP136423_1_3022 or CP136423_1_324 or CP136423_1_363 or CP136423_1_493 or CP136423_1_752 or CP136423_1_846 or CP136423_1_990.
- 2-Oxoglutarate + 3-Sulfinoalanine ⇌ L-Glutamate + 3-Sulfinopyruvate in the cytosol. 3-Sulfino-L-alanine:2-oxoglutarate aminotransferase (EC 2.6.1.1, 2.6.1.57, 2.6.1.27), encoded by CP136423_1_1343 or CP136423_1_1814 or CP136423_1_191 or CP136423_1_2643 or CP136423_1_3022 or CP136423_1_324 or CP136423_1_363 or CP136423_1_493 or CP136423_1_752 or CP136423_1_846 or CP136423_1_990.
- 2-Oxoglutarate + 5-Hydroxy-L-tryptophan ⇌ L-Glutamate + 5-Hydroxyindolepyruvate in the cytosol. 5-Hydroxy-L-tryptophan:2-oxoglutarate aminotransferase (EC 2.6.1.1, 2.6.1.57, 2.6.1.27), encoded by CP136423_1_1343 or CP136423_1_1814 or CP136423_1_191 or CP136423_1_2643 or CP136423_1_3022 or CP136423_1_324 or CP136423_1_363 or CP136423_1_493 or CP136423_1_752 or CP136423_1_846 or CP136423_1_990.
- L-Glutamate + 4-methylthio 2-oxobutyrate ⇌ 2-Oxoglutarate + L-Methionine in the cytosol. 2-keto-4-methylthiobutyrate transamination (EC 2.6.1.1, 2.6.1.57, 2.6.1.27), encoded by CP136423_1_1343 or CP136423_1_1814 or CP136423_1_191 or CP136423_1_2643 or CP136423_1_3022 or CP136423_1_324 or CP136423_1_363 or CP136423_1_493 or CP136423_1_752 or CP136423_1_846 or CP136423_1_990.
- 2-Oxoglutarate + (2S,4R)-2-amino-4-hydroxypentanedioate ⇌ L-Glutamate + (2R)-2-hydroxy-4-oxopentanedioate in the cytosol. L-erythro-4-Hydroxyglutamate:2-oxoglutarate aminotransferase (EC 2.6.1.1, 2.6.1.57, 2.6.1.27), encoded by CP136423_1_1343 or CP136423_1_1814 or CP136423_1_191 or CP136423_1_2643 or CP136423_1_3022 or CP136423_1_324 or CP136423_1_363 or CP136423_1_493 or CP136423_1_752 or CP136423_1_846 or CP136423_1_990.
- L-Tyrosine + 4-methylthio 2-oxobutyrate ⇌ L-Methionine + p-hydroxyphenylpyruvate in the cytosol. methionine aminotransferase (EC 2.6.1.1, 2.6.1.57, 2.6.1.5, 2.6.1.27), encoded by CP136423_1_1343 or CP136423_1_1814 or CP136423_1_191 or CP136423_1_2643 or CP136423_1_3022 or CP136423_1_324 or CP136423_1_363 or CP136423_1_493 or CP136423_1_752 or CP136423_1_846 or CP136423_1_990.
- NAD + HPL ⇌ H+ + NADH + p-hydroxyphenylpyruvate in the cytosol. 4-hydroxyphenyllactate:NAD+ oxidoreductase (EC 1.1.1.110), encoded by CP136423_1_1924.
- NAD + (R)-3-(4-Hydroxyphenyl)lactate ⇌ H+ + NADH + p-hydroxyphenylpyruvate in the cytosol. (R)-3-(4-hydroxyphenyl)lactate:NAD+ 2-oxidoreductase (EC 1.1.1.110), encoded by CP136423_1_1924.
- NADP + HPL ⇌ H+ + NADPH + p-hydroxyphenylpyruvate in the cytosol. 4-Hydroxyphenyllactate:NADP+ oxidoreductase (EC 1.1.1.110), encoded by CP136423_1_1924.
- NADP + (R)-3-(4-Hydroxyphenyl)lactate ⇌ H+ + NADPH + p-hydroxyphenylpyruvate in the cytosol. (R)-3-(4-hydroxyphenyl)lactate:NADP+ 2-oxidoreductase (EC 1.1.1.110), encoded by CP136423_1_1924.
- NAD + Indolelactate ⇌ H+ + NADH + Indolepyruvate in the cytosol. Indolelactate:NAD+ oxidoreductase (EC 1.1.1.110), encoded by CP136423_1_1924.
- Oxaloacetate + Pretyrosine ⇌ L-Aspartate + Prephenate in the cytosol. L-arogenate:2-oxoglutarate aminotransferase (EC 2.6.1.1, 2.6.1.57, 2.6.1.27), encoded by CP136423_1_1343 or CP136423_1_1814 or CP136423_1_191 or CP136423_1_2643 or CP136423_1_3022 or CP136423_1_324 or CP136423_1_363 or CP136423_1_493 or CP136423_1_752 or CP136423_1_846 or CP136423_1_990.
- NADP + PLCT ⇌ H+ + NADPH + Phenylpyruvate in the cytosol. Phenyllactate:NADP+ oxidoreductase (EC 1.1.1.110), encoded by CP136423_1_1924.

Genes: CP136423_1_1343, CP136423_1_1814, CP136423_1_191, CP136423_1_2643, CP136423_1_3022, CP136423_1_324, CP136423_1_363, CP136423_1_493, CP136423_1_752, CP136423_1_846, CP136423_1_990, CP136423_1_1924